One subsystem of Carnobacterium_maltaromaticum_A41_bc85_testmultiplegenomes (TheMEMOLab/SalmonMicrobialGenomeAtlas_SMGA), a genome-scale metabolic model of Carnobacterium maltaromaticum: 7 reactions and 17 genes.
The model file names no subsystems; reactions are grouped by the subsystem or pathway that their identifiers have in BiGG, VMH, KEGG or MetaCyc, so a group may be only a fragment of its pathway.

reaction | equation | compartment | EC | gene rule | PMID
sn Glycero 3 phosphocholine glycerophosphohydrolase | H2O + Sn-Glycero-3-phosphocholine → H+ + Glycerol 3-phosphate + Choline | cytosol | 3.1.4.2, 3.1.4.46 | Carnobacterium_maltaromaticum_A41_bc85__testmultiplegenomes.RAST.CDS.801 or Carnobacterium_maltaromaticum_A41_bc85__testmultiplegenomes.RAST.CDS.3587 or Carnobacterium_maltaromaticum_A41_bc85__testmultiplegenomes.RAST.CDS.1989 or Carnobacterium_maltaromaticum_A41_bc85__testmultiplegenomes.RAST.CDS.2409 or Carnobacterium_maltaromaticum_A41_bc85__testmultiplegenomes.RAST.CDS.3586 | -
sn Glycerol 3 phosphate NAD plus 2 oxidoreductase | NAD+ + Glycerol 3-phosphate ⇌ H+ + NADH + Dihydroxyacetone phosphate | cytosol | 1.1.1.8, 1.1.1.94 | Carnobacterium_maltaromaticum_A41_bc85__testmultiplegenomes.RAST.CDS.3072 or Carnobacterium_maltaromaticum_A41_bc85__testmultiplegenomes.RAST.CDS.3071 or Carnobacterium_maltaromaticum_A41_bc85__testmultiplegenomes.RAST.CDS.3073 | -
sn Glycerol 3 phosphate NADP plus 2 oxidoreductase | NADP+ + Glycerol 3-phosphate ⇌ H+ + NADPH + Dihydroxyacetone phosphate | cytosol | 1.1.1.94 | Carnobacterium_maltaromaticum_A41_bc85__testmultiplegenomes.RAST.CDS.3073 or Carnobacterium_maltaromaticum_A41_bc85__testmultiplegenomes.RAST.CDS.3072 or Carnobacterium_maltaromaticum_A41_bc85__testmultiplegenomes.RAST.CDS.3071 | -
sn Glycerol 3 phosphate acceptor 2 oxidoreductase | H+ + FAD + Glycerol 3-phosphate ⇌ Dihydroxyacetone phosphate + FADH2 | cytosol | 1.1.5.3, 1.1.99.5 | Carnobacterium_maltaromaticum_A41_bc85__testmultiplegenomes.RAST.CDS.1261 | -
sn Glycerol 3 phosphate oxygen 2 oxidoreductase | O2 + Glycerol 3-phosphate → Hydrogen peroxide + Dihydroxyacetone phosphate | cytosol | 1.1.3.21 | Carnobacterium_maltaromaticum_A41_bc85__testmultiplegenomes.RAST.CDS.79 or Carnobacterium_maltaromaticum_A41_bc85__testmultiplegenomes.RAST.CDS.77 or Carnobacterium_maltaromaticum_A41_bc85__testmultiplegenomes.RAST.CDS.78 | -
sn Glycero 3 phosphoethanolamine glycerophosphohydrolase | H2O + Sn-Glycero-3-phosphoethanolamine → H+ + Ethanolamine + Glycerol 3-phosphate | cytosol | 3.1.4.2, 3.1.4.46 | Carnobacterium_maltaromaticum_A41_bc85__testmultiplegenomes.RAST.CDS.3586 or Carnobacterium_maltaromaticum_A41_bc85__testmultiplegenomes.RAST.CDS.2409 or Carnobacterium_maltaromaticum_A41_bc85__testmultiplegenomes.RAST.CDS.1989 or Carnobacterium_maltaromaticum_A41_bc85__testmultiplegenomes.RAST.CDS.3587 or Carnobacterium_maltaromaticum_A41_bc85__testmultiplegenomes.RAST.CDS.801 | -
ethanolamine ammonia lyase acetaldehyde forming | Ethanolamine → Ammonium + Acetaldehyde | cytosol | 4.3.1.7 | Carnobacterium_maltaromaticum_A41_bc85__testmultiplegenomes.RAST.CDS.543 or (Carnobacterium_maltaromaticum_A41_bc85__testmultiplegenomes.RAST.CDS.540 or Carnobacterium_maltaromaticum_A41_bc85__testmultiplegenomes.RAST.CDS.541 or Carnobacterium_maltaromaticum_A41_bc85__testmultiplegenomes.RAST.CDS.542) or Carnobacterium_maltaromaticum_A41_bc85__testmultiplegenomes.RAST.CDS.539 | -

Genes: Carnobacterium_maltaromaticum_A41_bc85__testmultiplegenomes.RAST.CDS.543, Carnobacterium_maltaromaticum_A41_bc85__testmultiplegenomes.RAST.CDS.540, Carnobacterium_maltaromaticum_A41_bc85__testmultiplegenomes.RAST.CDS.541, Carnobacterium_maltaromaticum_A41_bc85__testmultiplegenomes.RAST.CDS.542, Carnobacterium_maltaromaticum_A41_bc85__testmultiplegenomes.RAST.CDS.539, Carnobacterium_maltaromaticum_A41_bc85__testmultiplegenomes.RAST.CDS.3072, Carnobacterium_maltaromaticum_A41_bc85__testmultiplegenomes.RAST.CDS.3071, Carnobacterium_maltaromaticum_A41_bc85__testmultiplegenomes.RAST.CDS.3073, Carnobacterium_maltaromaticum_A41_bc85__testmultiplegenomes.RAST.CDS.79, Carnobacterium_maltaromaticum_A41_bc85__testmultiplegenomes.RAST.CDS.77, Carnobacterium_maltaromaticum_A41_bc85__testmultiplegenomes.RAST.CDS.78, Carnobacterium_maltaromaticum_A41_bc85__testmultiplegenomes.RAST.CDS.1261, Carnobacterium_maltaromaticum_A41_bc85__testmultiplegenomes.RAST.CDS.801, Carnobacterium_maltaromaticum_A41_bc85__testmultiplegenomes.RAST.CDS.3587, Carnobacterium_maltaromaticum_A41_bc85__testmultiplegenomes.RAST.CDS.1989, Carnobacterium_maltaromaticum_A41_bc85__testmultiplegenomes.RAST.CDS.2409, Carnobacterium_maltaromaticum_A41_bc85__testmultiplegenomes.RAST.CDS.3586

Subsystem: Glycerophospholipid metabolism